One subsystem of KBase model GCF_001878675.1, a genome-scale metabolic model of Virgibacillus halodenitrificans: 17 reactions and 17 genes.
The model file names no subsystems; reactions are grouped by the subsystem or pathway that their identifiers have in BiGG, VMH, KEGG or MetaCyc, so a group may be only a fragment of its pathway.

1. beta-D-Glucose:NAD+ 1-oxoreductase, EC 1.1.1.118, 1.1.1.47
   NAD + beta-D-Glucose <-> NADH + H+ + Gluconolactone  (cytosol)
   Genes: fadH

2. beta-D-Glucose:NADP+ 1-oxoreductase, EC 1.1.1.119, 1.1.1.47
   NADP + beta-D-Glucose <-> NADPH + H+ + Gluconolactone  (cytosol)
   Genes: fadH

3. ATP:D-ribose 5-phosphotransferase, EC 2.7.1.15
   ATP + D-Ribose <-> ADP + H+ + ribose-5-phosphate  (cytosol)
   Genes: rbsK

4. D-ribose-5-phosphate aldose-ketose-isomerase, EC 5.3.1.6
   ribose-5-phosphate <-> D-Ribulose5-phosphate  (cytosol)
   Genes: rpiA or rpiB

5. D-Ribulose-5-phosphate 3-epimerase, EC 5.1.3.1
   D-Ribulose5-phosphate <-> D-Xylulose5-phosphate  (cytosol)
   Genes: rpe

6. Sedoheptulose-7-phosphate:D-glyceraldehyde-3-phosphate glycolaldehyde transferase, EC 2.2.1.1
   Glyceraldehyde3-phosphate + Sedoheptulose7-phosphate <-> ribose-5-phosphate + D-Xylulose5-phosphate  (cytosol)
   Genes: tkt

7. ATP:D-ribose-5-phosphate diphosphotransferase, EC 2.7.6.1
   ATP + ribose-5-phosphate <-> AMP + H+ + PRPP  (cytosol)
   Genes: BME96_RS00350

8. D-Ribose 1,5-phosphomutase, EC 5.4.2.2, 5.4.2.7
   Ribose 1-phosphate <-> ribose-5-phosphate  (cytosol)
   Genes: deoB

9. 2-Deoxy-D-ribose 1-phosphate 1,5-phosphomutase, EC 5.4.2.7
   deoxyribose-1-phosphate <-> deoxyribose-5-phosphate  (cytosol)
   Genes: deoB

10. 2-deoxy-D-ribose-5-phosphate acetaldehyde-lyase (D-glyceraldehyde-3-phosphate-forming), EC 4.1.2.4
   deoxyribose-5-phosphate <-> Acetaldehyde + Glyceraldehyde3-phosphate  (cytosol)
   Genes: deoC

11. sedoheptulose-7-phosphate:D-glyceraldehyde-3-phosphate glyceronetransferase, EC 2.2.1.2
   Glyceraldehyde3-phosphate + Sedoheptulose7-phosphate <-> D-fructose-6-phosphate + D-Erythrose4-phosphate  (cytosol)
   Genes: fsa

12. Deoxyribokinase, EC 2.7.1.15
   ADP + H+ + deoxyribose-5-phosphate <-> ATP + Thyminose  (cytosol)
   Genes: rbsK

13. D-Gluconate:(acceptor) 2-oxidoreductase, EC 1.1.99.3
   FAD + H+ + GLCN <-> 2-Dehydro-D-gluconate + FADH2  (cytosol)
   Genes: BME96_RS14305 or BME96_RS14300

14. ATP:D-Gluconate 6-phosphotransferase, EC 2.7.1.12
   ATP + GLCN <-> ADP + H+ + 6-Phospho-D-gluconate  (cytosol)
   Genes: gntK

15. 6-Phospho-D-gluconate:NADP+ 2-oxidoreductase (decarboxylating), EC 1.1.1.351, 1.1.1.44
   NADP + 6-Phospho-D-gluconate -> NADPH + CO2 + D-Ribulose5-phosphate  (cytosol)
   Genes: gndA and gnd

16. beta-D-Glucose-6-phosphate:NADP+ 1-oxoreductase, EC 1.1.1.49
   NADP + beta-D-Glucose 6-phosphate <-> NADPH + H+ + 6-phospho-D-glucono-1-5-lactone  (cytosol)
   Genes: zwf

17. 6-Phospho-D-glucono-1,5-lactone lactonohydrolase, EC 3.1.1.31
   H2O + 6-phospho-D-glucono-1-5-lactone -> H+ + 6-Phospho-D-gluconate  (cytosol)
   Genes: BME96_RS14500

Subsystem: Pentose phosphate pathway